Nitrogen metabolism in Prevotella sp. UBA641 (metagenomic species pangenome msp_1263c)
Subsystem of Gut microbiome atlas model msp_1263c, a genome-scale metabolic model of Prevotella sp. UBA641 (metagenomic species pangenome msp_1263c). It holds 3 reactions.
The model file names no subsystems; reactions are grouped by the subsystem or pathway that their identifiers have in BiGG, VMH, KEGG or MetaCyc, so a group may be only a fragment of its pathway.

reaction | equation | compartment | EC | gene rule | PMID
Carbonic acid hydro-lyase | H+ + H2CO3 ⇌ H2O + CO2 | cytosol | 4.2.1.1 | - | -
Nitrile aminohydrolase | 2 H2O + R-CN ⇌ NH3 + Carboxylic acid | cytosol | 3.5.5.1, 3.5.5.2, 3.5.5.5, 3.5.5.7 | - | -
ATP:carbamate phosphotransferase | ADP + Carbamoylphosphate → ATP + H+ + Carbamate | cytosol | 2.7.2.2 | - | -